# Cardiolipin Biosynthesis CL(22:5(4Z,7Z,10Z,13Z,16Z)/18:2(9Z,12Z)/16:1(9Z)/22:5(4Z,7Z,10Z,13Z,16Z)) (SMP0705034)

Organism: Rattus norvegicus
Category: Metabolite Pathway / Metabolic

## Description
Cardiolipin (CL) is an important component of the inner mitochondrial membrane where it constitutes about 20% of the total lipid composition. It is essential for the optimal function of numerous enzymes that are involved in mitochondrial energy metabolism (Wikipedia). Cardiolipin biosynthesis occurs mainly in the mitochondria, but there also exists an alternative synthesis route for CDP-diacylglycerol that takes place in the endoplasmic reticulum. This second route may supplement this pathway. All membrane-localized enzymes are coloured dark green in the image. First, dihydroxyacetone phosphate (or glycerone phosphate) from glycolysis is used by the cytosolic enzyme glycerol-3-phosphate dehydrogenase [NAD(+)] to synthesize sn-glycerol 3-phosphate. Second, the mitochondrial outer membrane enzyme glycerol-3-phosphate acyltransferase esterifies an acyl-group to the sn-1 position of sn-glycerol 3-phosphate to form 1-acyl-sn-glycerol 3-phosphate (lysophosphatidic acid or LPA). Third, the enzyme 1-acyl-sn-glycerol-3-phosphate acyltransferase converts LPA into phosphatidic acid (PA or 1,2-diacyl-sn-glycerol 3-phosphate) by esterifying an acyl-group to the sn-2 position of the glycerol backbone. PA is then transferred to the inner mitochondrial membrane to continue cardiolipin synthesis. Fourth, magnesium-dependent phosphatidate cytidylyltransferase catalyzes the conversion of PA into CDP-diacylglycerol. Fifth, CDP-diacylglycerol--glycerol-3-phosphate 3-phosphatidyltransferase synthesizes phosphatidylglycerophosphate (PGP). Sixth, phosphatidylglycerophosphatase and protein-tyrosine phosphatase dephosphorylates PGP to form phosphatidylglycerol (PG). Last, cardiolipin synthase catalyzes the synthesis of cardiolipin by transferring a phosphatidyl group from a second CDP-diacylglycerol to PG. It requires a divalent metal cation cofactor.

## References
PMID 15057822, PMID 22673903, PMID 15489334, PMID 15632090